One subsystem of AGORA2 Moraxella catarrhalis BC8, a genome-scale metabolic model of Moraxella catarrhalis BC8, version 2.01: 12 reactions and 19 genes.
Reactions are grouped by the subsystem they have in other AGORA2 strains.

1. Acetyl Coenzyme A C-Acetyltransferase, EC 2.3.1.9
   2 Acetyl-CoA <=> Acetoacetyl-CoA + CoA  (cytoplasm)
   Genes: E9U_RS05505 or E9U_RS01580 or DQN50_RS02180 [WP_003663304.1] or E9U_RS05505 or E9U_RS01580

2. anthranilate synthase, EC 4.1.3.27
   chorismate + L-glutamine => anthranilate + L-glutamate + H+ + Pyruvate  (cytoplasm)
   Genes: 857574.3.608_1.peg or 857574.3.757_2.peg

3. anthranilate phosphoribosyltransferase, EC 2.4.2.18
   anthranilate + 5-Phospho-alpha-D-ribose 1-diphosphate => Diphosphate + N-(5-Phospho-D-ribosyl)anthranilate  (cytoplasm)
   Genes: 857574.3.758_5.peg

4. phosphoribosylanthranilate isomerase, EC 5.3.1.24
   N-(5-Phospho-D-ribosyl)anthranilate <=> 1-(2-Carboxyphenylamino)-1-deoxy-D-ribulose 5-phosphate  (cytoplasm)
   Genes: 857574.3.1810_6.peg

5. indole-3-glycerol-phosphate synthase, EC 4.1.1.48
   1-(2-Carboxyphenylamino)-1-deoxy-D-ribulose 5-phosphate + H+ => C-(3-Indolyl)-glycerol 3-phosphate + CO2 + H2O  (cytoplasm)
   Genes: 857574.3.759_9.peg

6. tryptophan synthase (indoleglycerol phosphate), EC 4.2.1.20
   C-(3-Indolyl)-glycerol 3-phosphate + L-serine => Glyceraldehyde 3-phosphate + H2O + L-tryptophan  (cytoplasm)
   Genes: 857574.3.1807_10.peg or 857574.3.1808_11.peg

7. (1S,2R)-1-C-(indol-3-yl)glycerol 3-phosphate, EC 4.2.1.20
   C-(3-Indolyl)-glycerol 3-phosphate <=> Glyceraldehyde 3-phosphate + Indole  (cytoplasm)
   Genes: (E9U_RS08115 and E9U_RS08110) or E9U_RS05490

8. tryptophan synthase (indole), EC 4.2.1.122, 4.2.1.20
   Indole + L-serine => H2O + L-tryptophan  (cytoplasm)
   Genes: (E9U_RS08115 and E9U_RS08110) or E9U_RS05490

9. anthranilate synthase 2, EC 4.1.3.27
   chorismate + Ammonium => anthranilate + H2O + H+ + Pyruvate  (cytoplasm)
   Genes: E9U_RS03405 and E9U_RS02670

10. 5-(2-Formylethyl)-4,6-dihydroxypicolinate: NADP+ Oxidoreductase
   5-(beta-Formylethyl)-4,6-dihydroxypicolinate + H2O + NADP+ <=> 5-(beta-Carboxyethyl)-4,6-dihydroxypicolinate + 2 H+ + NADPH  (cytoplasm)
   Genes: WP_003660239.1 or E9U_RS00360

11. 5-(2-Formylethyl)-4,6-dihydroxypicolinate: NAD+ Oxidoreductase
   5-(beta-Formylethyl)-4,6-dihydroxypicolinate + H2O + NAD+ <=> 5-(beta-Carboxyethyl)-4,6-dihydroxypicolinate + 2 H+ + NADH  (cytoplasm)
   Genes: WP_003660239.1 or E9U_RS00360

12. Catalase, EC 1.11.1.6
   2 3-hydroxyanthranilate + 4 O2 => Cinnavalininate + 2 Hydrogen peroxide + 4 H+ + 2 superoxide  (cytoplasm)
   Genes: WP_003666661.1 or E9U_RS02235

Subsystem: Tryptophan metabolism